# Metabolic pathways - Geotrypetes seraphini (Gaboon caecilian) (part 5 of 13)
KEGG pathway gsh01100
Organism: Geotrypetes seraphini (Gaboon caecilian) (Eukaryotes > Animals > Amphibians > Gymnophiona)
Projected from a reference pathway through KEGG orthologs, so not all of it need apply to this organism.

[C10-C20 isoprenoid biosynthesis, non-plant eukaryotes (module M00367, complete in this genome)]
(1) Dimethylallyl diphosphate + Isopentenyl diphosphate <=> Geranyl diphosphate. Dimethylallyl diphosphate + Isopentenyl diphosphate <=> Diphosphate + Geranyl diphosphate (R01658, EC 2.5.1.1). Catalysed by farnesyl diphosphate synthase: FDPS (117350193); geranylgeranyl diphosphate synthase, type III: GGPS1 (117358059).
(2) Geranyl diphosphate + Isopentenyl diphosphate <=> trans,trans-Farnesyl diphosphate. Geranyl diphosphate + Isopentenyl diphosphate <=> Diphosphate + trans,trans-Farnesyl diphosphate (R02003, EC 2.5.1.10). Catalysed by farnesyl diphosphate synthase: FDPS; geranylgeranyl diphosphate synthase, type III: GGPS1.
(3) trans,trans-Farnesyl diphosphate + Isopentenyl diphosphate <=> Geranylgeranyl diphosphate. trans,trans-Farnesyl diphosphate + Isopentenyl diphosphate <=> Diphosphate + Geranylgeranyl diphosphate (R02061, EC 2.5.1.29). Catalysed by geranylgeranyl diphosphate synthase, type III: GGPS1.

[Inositol phosphate metabolism, Ins(1,3,4)P3 => phytate (module M00132, complete in this genome)]
(1) 1D-myo-Inositol 1,3,4-trisphosphate <=> 1D-myo-Inositol 1,3,4,6-tetrakisphosphate. ATP + 1D-myo-Inositol 1,3,4-trisphosphate <=> ADP + 1D-myo-Inositol 1,3,4,6-tetrakisphosphate (R03429, EC 2.7.1.159). Catalysed by inositol-1,3,4-trisphosphate 5/6-kinase / inositol-tetrakisphosphate 1-kinase: ITPK1 (117364055), 117365641.
(2) 1D-myo-Inositol 1,3,4,6-tetrakisphosphate <=> 1D-myo-Inositol 1,3,4,5,6-pentakisphosphate. ATP + 1D-myo-Inositol 1,3,4,6-tetrakisphosphate <=> ADP + 1D-myo-Inositol 1,3,4,5,6-pentakisphosphate (R03478, EC 2.7.1.140). Catalysed by inositol-polyphosphate multikinase: IPMK (117360040).
(3) 1D-myo-Inositol 1,3,4,5,6-pentakisphosphate <=> Phytic acid. Phytic acid + ADP <=> 1D-myo-Inositol 1,3,4,5,6-pentakisphosphate + ATP (R05202, EC 2.7.1.158). Catalysed by inositol-pentakisphosphate 2-kinase: IPPK (117351460).

[Glycosaminoglycan biosynthesis, chondroitin sulfate backbone (module M00058, complete in this genome)]
(1) (Gal)2 (GlcA)1 (Xyl)1 (Ser)1 <=> (Gal)2 (GalNAc)1 (GlcA)1 (Xyl)1 (Ser)1. UDP-N-acetyl-D-galactosamine + G00157 <=> UDP + G00158 (R05929, EC 2.4.1.174). Catalysed by chondroitin sulfate N-acetylgalactosaminyltransferase 1/2: CSGALNACT1 (117346041), CSGALNACT2 (117359422).
(2) (Gal)2 (GalNAc)1 (GlcA)1 (Xyl)1 (Ser)1 <=> (Gal)2 (GalNAc)1 (GlcA)2 (Xyl)1 (Ser)1. UDP-D-glucuronate + G00158 <=> UDP + G00159 (R05931, EC 2.4.1.226). Catalysed by chondroitin polymerizing factor: CHPF (117360681); chondroitin polymerizing factor 2: CHPF2 (117354785); chondroitin sulfate synthase: CHSY1 (117348207), CHSY3 (117352518).
(3) (Gal)2 (GalNAc)1 (GlcA)2 (Xyl)1 (Ser)1 <=> (Gal)2 (GalNAc)2 (GlcA)2 (Xyl)1 (Ser)1. UDP-N-acetyl-D-galactosamine + G00159 <=> UDP + G00160 (R05932, EC 2.4.1.175). Catalysed by chondroitin polymerizing factor: CHPF; chondroitin sulfate synthase: CHSY1, CHSY3.

[Glycosaminoglycan biosynthesis, heparan sulfate backbone (module M00059, complete in this genome)]
(1) (Gal)2 (GlcA)1 (Xyl)1 (Ser)1 <=> (Gal)2 (GlcA)1 (GlcNAc)1 (Xyl)1 (Ser)1. UDP-N-acetyl-D-glucosamine + G00157 <=> UDP + G00162 (R05930, EC 2.4.1.223). Catalysed by alpha-1,4-N-acetylglucosaminyltransferase EXTL2: EXTL2 (117346653); alpha-1,4-N-acetylglucosaminyltransferase EXTL3: EXTL3 (117357293).
(2) (Gal)2 (GlcA)1 (GlcNAc)1 (Xyl)1 (Ser)1 <=> (Gal)2 (GlcA)2 (GlcNAc)1 (Xyl)1 (Ser)1. UDP-D-glucuronate + G00162 <=> UDP + G00163 (R05935, EC 2.4.1.225). Catalysed by glucuronyl/N-acetylglucosaminyl transferase EXT1: EXT1 (117355075), 117357489, EXTL1 (117365871); glucuronyl/N-acetylglucosaminyl transferase EXT2: EXT2 (117352242).
(3) (Gal)2 (GlcA)2 (GlcNAc)1 (Xyl)1 (Ser)1 <=> (Gal)2 (GlcA)2 (GlcNAc)2 (Xyl)1 (Ser)1. UDP-N-acetyl-D-glucosamine + G00163 <=> UDP + G00164 (R05936, EC 2.4.1.224). Catalysed by alpha-1,4-N-acetylglucosaminyltransferase EXTL3: EXTL3.

[Creatine pathway (module M00047, complete in this genome)]
(1) L-Arginine <=> Guanidinoacetate. L-Arginine + Glycine <=> L-Ornithine + Guanidinoacetate (R00565, EC 2.1.4.1). Catalysed by glycine amidinotransferase: GATM (117348338).
(2) Guanidinoacetate <=> Creatine. S-Adenosyl-L-methionine + Guanidinoacetate <=> S-Adenosyl-L-homocysteine + Creatine (R01883, EC 2.1.1.2). Catalysed by guanidinoacetate N-methyltransferase: GAMT (117364617).
(3) Creatine <=> Phosphocreatine. ATP + Creatine <=> ADP + Phosphocreatine (R01881, EC 2.7.3.2). Catalysed by creatine kinase: CKMT1A (117348166), CKB (117363589); creatine kinase M-type: CKM (117365229).
(4) Phosphocreatine <=> Creatinine. Phosphocreatine <=> Creatinine + Orthophosphate (R07420). Non-enzymatic.

[Proline biosynthesis, glutamate => proline (module M00015, complete in this genome)]
(1) L-Glutamate <=> L-Glutamyl 5-phosphate. ATP + L-Glutamate <=> ADP + L-Glutamyl 5-phosphate (R00239, EC 2.7.2.11). Catalysed by delta-1-pyrroline-5-carboxylate synthetase: ALDH18A1 (117359526).
(2) L-Glutamyl 5-phosphate <=> L-Glutamate 5-semialdehyde. L-Glutamate 5-semialdehyde + Orthophosphate + NADP+ <=> L-Glutamyl 5-phosphate + NADPH + H+ (R03313, EC 1.2.1.41). Catalysed by delta-1-pyrroline-5-carboxylate synthetase: ALDH18A1.
(3) L-Glutamate 5-semialdehyde <=> (S)-1-Pyrroline-5-carboxylate. L-Glutamate 5-semialdehyde <=> (S)-1-Pyrroline-5-carboxylate + H2O (R03314). Non-enzymatic.
(4) (S)-1-Pyrroline-5-carboxylate <=> L-Proline. Reaction R01251 (117348842, PYCR3), as in step 3 of module M00972.

[Acylglycerol degradation (module M00098, complete in this genome)]
(1) Triacylglycerol <=> 1,2-Diacyl-sn-glycerol. Triacylglycerol + H2O <=> 1,2-Diacyl-sn-glycerol + Fatty acid (R02250, EC 3.1.1.3). Catalysed by bile salt-stimulated lipase: CEL (117367925); patatin-like phospholipase domain-containing protein 3: 117364188; pancreatic lipase-related protein 1: 117359555; patatin-like phospholipase domain-containing protein 2: PNPLA2 (117352088); hepatic triacylglycerol lipase: LIPC (117347947); endothelial lipase: LIPG (117355712).
(2) 1,2-Diacyl-sn-glycerol <=> 1-Acylglycerol. 1,2-Diacyl-sn-glycerol + H2O <=> 1-Acylglycerol + Fatty acid (R02687, EC 3.1.1.3). Catalysed by bile salt-stimulated lipase: CEL; patatin-like phospholipase domain-containing protein 3: 117364188; pancreatic lipase-related protein 1: 117359555; patatin-like phospholipase domain-containing protein 2: PNPLA2; hepatic triacylglycerol lipase: LIPC; endothelial lipase: LIPG.
(3) 1-Acylglycerol <=> Glycerol. 1-Acylglycerol + H2O <=> Glycerol + Fatty acid (R01351, EC 3.1.1.23). Catalysed by acylglycerol lipase: MGLL (117351311); abhydrolase domain-containing protein 16A: ABHD16A (117346623).

[Propanoyl-CoA metabolism, propanoyl-CoA => succinyl-CoA (module M00741, complete in this genome)]
(1) Propanoyl-CoA <=> (S)-Methylmalonyl-CoA. ATP + Propanoyl-CoA + HCO3- <=> ADP + Orthophosphate + (S)-Methylmalonyl-CoA (R01859, EC 6.4.1.3). Catalysed by propionyl-CoA carboxylase alpha subunit: PCCA (117362087); propionyl-CoA carboxylase beta subunit: PCCB (117366978).
(2) (S)-Methylmalonyl-CoA <=> (R)-Methylmalonyl-CoA. (R)-Methylmalonyl-CoA <=> (S)-Methylmalonyl-CoA (R02765, EC 5.1.99.1). Catalysed by methylmalonyl-CoA/ethylmalonyl-CoA epimerase: MCEE (117348249).
(3) (R)-Methylmalonyl-CoA <=> Succinyl-CoA (R00833, EC 5.4.99.2). Catalysed by methylmalonyl-CoA mutase: MMUT (117356543).

[Betaine biosynthesis, choline => betaine (module M00555, complete in this genome)]
(1) Choline <=> Betaine aldehyde. Choline + Acceptor <=> Betaine aldehyde + Reduced acceptor (R01025, EC 1.1.99.1). Catalysed by choline dehydrogenase: CHDH (117351044).
(2) Betaine aldehyde <=> Betaine. Betaine aldehyde + NAD+ + H2O <=> Betaine + NADH + 2 H+ (R02565, EC 1.2.1.8). Catalysed by aldehyde dehydrogenase family 7 member A1: ALDH7A1. Alternatively: Betaine aldehyde + NADP+ + H2O <=> Betaine + NADPH + 2 H+ (R02566, EC 1.2.1.8). Catalysed by aldehyde dehydrogenase family 7 member A1: ALDH7A1.

[Phosphatidylcholine (PC) biosynthesis, choline => PC (module M00090, complete in this genome)]
(1) Choline <=> Choline phosphate. ATP + Choline <=> ADP + Choline phosphate (R01021, EC 2.7.1.32). Catalysed by choline/ethanolamine kinase: CHKB (117366901).
(2) Choline phosphate <=> CDP-choline. CTP + Choline phosphate <=> Diphosphate + CDP-choline (R01890, EC 2.7.7.15). Catalysed by choline-phosphate cytidylyltransferase: PCYT1B (117363041), PCYT1A (117367028).
(3) CDP-choline <=> Phosphatidylcholine. CDP-choline + 1,2-Diacyl-sn-glycerol <=> CMP + Phosphatidylcholine (R01321, EC 2.7.8.2). Catalysed by diacylglycerol cholinephosphotransferase: CHPT1 (117364277); choline/ethanolamine phosphotransferase: CEPT1 (117347619).

[Phosphatidylcholine (PC) biosynthesis, PE => PC (module M00091, complete in this genome)]
(1) Phosphatidylethanolamine <=> Phosphatidyl-N-methylethanolamine. S-Adenosyl-L-methionine + Phosphatidylethanolamine <=> S-Adenosyl-L-homocysteine + Phosphatidyl-N-methylethanolamine (R02056, EC 2.1.1.17). Catalysed by phosphatidylethanolamine/phosphatidyl-N-methylethanolamine N-methyltransferase: PEMT (117345789).
(2) Phosphatidyl-N-methylethanolamine <=> Phosphatidyl-N-dimethylethanolamine. S-Adenosyl-L-methionine + Phosphatidyl-N-methylethanolamine <=> S-Adenosyl-L-homocysteine + Phosphatidyl-N-dimethylethanolamine (R03424, EC 2.1.1.71). Catalysed by phosphatidylethanolamine/phosphatidyl-N-methylethanolamine N-methyltransferase: PEMT.
(3) Phosphatidyl-N-dimethylethanolamine <=> Phosphatidylcholine. S-Adenosyl-L-methionine + Phosphatidyl-N-dimethylethanolamine <=> S-Adenosyl-L-homocysteine + Phosphatidylcholine (R01320, EC 2.1.1.71). Catalysed by phosphatidylethanolamine/phosphatidyl-N-methylethanolamine N-methyltransferase: PEMT.

[Phosphatidylethanolamine (PE) biosynthesis, ethanolamine => PE (module M00092, complete in this genome)]
(1) Ethanolamine <=> Ethanolamine phosphate. ATP + Ethanolamine <=> ADP + Ethanolamine phosphate (R01468, EC 2.7.1.82). Catalysed by ethanolamine kinase: ETNK2 (117347672), ETNK1 (117363580); choline/ethanolamine kinase: CHKB.
(2) Ethanolamine phosphate <=> CDP-ethanolamine. CTP + Ethanolamine phosphate <=> Diphosphate + CDP-ethanolamine (R02038, EC 2.7.7.14). Catalysed by ethanolamine-phosphate cytidylyltransferase: PCYT2 (117368016).
(3) CDP-ethanolamine <=> Phosphatidylethanolamine. CDP-ethanolamine + 1,2-Diacyl-sn-glycerol <=> CMP + Phosphatidylethanolamine (R02057, EC 2.7.8.1). Catalysed by ethanolaminephosphotransferase: 117355540, SELENOI (117356876); choline/ethanolamine phosphotransferase: CEPT1.

[Glycogen biosynthesis, glucose-1P => glycogen/starch (module M00854, complete in this genome)]
(1) D-Glucose 1-phosphate <=> UDP-glucose. Reaction R00289 (UGP2), as in step 1 of module M00129.
(2) UDP-glucose <=> Amylose. UDP-glucose + Amylose <=> UDP + Amylose (R00292, EC 2.4.1.11). Catalysed by glycogen synthase: GYS1 (117368400); glycogenin: 117352502, GYG2 (117362885), GYG1 (117366911).
(3) From the substrate of step 1: D-Glucose 1-phosphate <=> ADP-glucose. Reaction R00948. No gene is listed for this step.
(4) ADP-glucose <=> Amylose. Reaction R02421. No gene is listed for this step.
(5) Amylose <=> Starch (R02110, EC 2.4.1.18). Catalysed by 1,4-alpha-glucan branching enzyme: GBE1 (117354446).

[Lipoic acid biosynthesis, animals and bacteria, octanoyl-ACP => dihydrolipoyl-H => dihydrolipoyl-E2 (module M00883, complete in this genome)]
(1) Octanoyl-[acp] <=> [Glycine cleavage system H]-N6-octanoyl-L-lysine. Octanoyl-[acp] + Glycine cleavage system H <=> [Glycine cleavage system H]-N6-octanoyl-L-lysine + Acyl-carrier protein (R12428, EC 2.3.1.181). Catalysed by lipoyl(octanoyl) transferase 2: LIPT2 (117363208).
(2) [Glycine cleavage system H]-N6-octanoyl-L-lysine <=> Dihydrolipoylprotein. [Glycine cleavage system H]-N6-octanoyl-L-lysine + [Fe-S] cluster scaffold protein carrying a [4Fe-4S]2+ cluster + 2 S-Adenosyl-L-methionine + 2 Reduced [2Fe-2S] ferredoxin + 8 H+ <=> Dihydrolipoylprotein + [Fe-S] cluster scaffold protein + 2 Hydrogen sulfide + 4 Fe2+ + 2 L-Methionine + 2 5'-Deoxyadenosine + 2 Oxidized [2Fe-2S] ferredoxin (R12424, EC 2.8.1.8). Catalysed by lipoyl synthase: LIAS (117361680).
(3) Dihydrolipoylprotein <=> Enzyme N6-(dihydrolipoyl)lysine. Dihydrolipoylprotein + Lipoyl-carrier protein E2 <=> Glycine cleavage system H + Enzyme N6-(dihydrolipoyl)lysine (R12432, EC 2.3.1.204). Catalysed by lipoyltransferase 1: LIPT1 (117354942).

[Betaine metabolism, animals, betaine => glycine (module M00974, complete in this genome)]
(1) Betaine <=> N,N-Dimethylglycine. Betaine + L-Homocysteine <=> N,N-Dimethylglycine + L-Methionine (R02821, EC 2.1.1.5). Catalysed by betaine-homocysteine S-methyltransferase: 117353538.
(2) N,N-Dimethylglycine <=> Sarcosine. N,N-Dimethylglycine + Tetrahydrofolate + Electron-transferring flavoprotein <=> Sarcosine + 5,10-Methylenetetrahydrofolate + Reduced electron-transferring flavoprotein (R01565, EC 1.5.8.4). Catalysed by dimethylglycine dehydrogenase: DMGDH (117353532).
(3) Sarcosine <=> Glycine. Sarcosine + Tetrahydrofolate + Electron-transferring flavoprotein <=> Glycine + 5,10-Methylenetetrahydrofolate + Reduced electron-transferring flavoprotein (R00611, EC 1.5.8.3). Catalysed by sarcosine dehydrogenase: SARDH (117368407).

[GDP-Man biosynthesis, Man => GDP-Man (module M01015, complete in this genome)]
(1) D-Mannose <=> D-Mannose 6-phosphate. ATP + D-Mannose <=> ADP + D-Mannose 6-phosphate (R01326, EC 2.7.1.1). Catalysed by hexokinase: 117359534, 117359850, HK2.
(2) D-Mannose 6-phosphate <=> D-Mannose 1-phosphate (R01818, EC 5.4.2.8). Catalysed by phosphomannomutase: PMM2 (117345792), PMM1 (117353438).
(3) D-Mannose 1-phosphate <=> GDP-mannose. GTP + D-Mannose 1-phosphate <=> Diphosphate + GDP-mannose (R00885, EC 2.7.7.13). Catalysed by mannose-1-phosphate guanylyltransferase: GMPPB (117351341), GMPPA (117360864).

[GABA biosynthesis, eukaryotes, putrescine => GABA (module M00135, complete in this genome)]
(1) Putrescine <=> N-Acetylputrescine. Reaction R01156. No gene is listed for this step.
(2) N-Acetylputrescine <=> N4-Acetylaminobutanal. N-Acetylputrescine + H2O + Oxygen <=> N4-Acetylaminobutanal + Ammonia + Hydrogen peroxide (R04025, EC 1.4.3.4). Catalysed by monoamine oxidase: 117362746, 117363071.
(3) N4-Acetylaminobutanal <=> 4-Acetamidobutanoate. N4-Acetylaminobutanal + NAD+ + H2O <=> 4-Acetamidobutanoate + NADH + H+ (R05050, EC 1.2.1.3). Catalysed by aldehyde dehydrogenase (NAD+): ALDH3A2 (117348868), ALDH2 (117365040), ALDH16A1 (117367818); aldehyde dehydrogenase family 9 member A1: ALDH9A1 (117367636); aldehyde dehydrogenase family 7 member A1: ALDH7A1.
(4) 4-Acetamidobutanoate <=> 4-Aminobutanoate. Reaction R01987. No gene is listed for this step.

[Lactosylceramide biosynthesis (module M00066, complete in this genome)]
(1) N-Acylsphingosine <=> Glucosylceramide. UDP-glucose + N-Acylsphingosine <=> UDP + Glucosylceramide (R01497, EC 2.4.1.80). Catalysed by ceramide glucosyltransferase: UGCG (117351236).
(2) Glucosylceramide <=> Lactosylceramide. Glucosylceramide + UDP-alpha-D-galactose <=> Lactosylceramide + UDP (R03354, EC 2.4.1.274). Catalysed by beta-1,4-galactosyltransferase 6: B4GALT6 (117353531); beta-1,4-galactosyltransferase 5: B4GALT5 (117369169).

[Glutathione biosynthesis, glutamate => glutathione (module M00118, complete in this genome)]
(1) L-Glutamate <=> gamma-L-Glutamyl-L-cysteine. ATP + L-Glutamate + L-Cysteine <=> ADP + Orthophosphate + gamma-L-Glutamyl-L-cysteine (R00894, EC 6.3.2.2). Catalysed by glutamate---cysteine ligase catalytic subunit: GCLC (117356854); glutamate---cysteine ligase regulatory subunit: GCLM (117346789).
(2) gamma-L-Glutamyl-L-cysteine <=> Glutathione. ATP + gamma-L-Glutamyl-L-cysteine + Glycine <=> ADP + Orthophosphate + Glutathione (R00497, EC 6.3.2.3). Catalysed by glutathione synthase: GSS (117369347).

[Cholecalciferol biosynthesis (module M00103, complete in this genome)]
(1) 7-Dehydrocholesterol <=> Vitamin D3. 7-Dehydrocholesterol + hn <=> Vitamin D3 (R03311). Non-enzymatic.
(2) Vitamin D3 <=> Calcidiol. Calcidiol + [Oxidized NADPH---hemoprotein reductase] + H2O <=> Vitamin D3 + [Reduced NADPH---hemoprotein reductase] + Oxygen (R03611, EC 1.14.14.24). Catalysed by vitamin D 25-hydroxylase: CYP2R1 (117352411).
(3) Calcidiol <=> Calcitriol. Calcidiol + 2 Reduced adrenal ferredoxin + 2 H+ + Oxygen <=> Calcitriol + Oxidized adrenal ferredoxin + H2O (R03610, EC 1.14.15.18). Catalysed by calcidiol 1-monooxygenase (25-hydroxyvitamin D3 1alpha-hydroxylase): CYP27B1 (117357711).

[Sphingosine degradation (module M00100, complete in this genome)]
(1) Sphingosine <=> Sphingosine 1-phosphate. Sphingosine + ATP <=> Sphingosine 1-phosphate + ADP (R01926, EC 2.7.1.91). Catalysed by sphingosine kinase: SPHK2 (117367450), SPHK1 (117367828).
(2) Sphingosine 1-phosphate <=> Ethanolamine phosphate. Sphingosine 1-phosphate <=> Ethanolamine phosphate + Hexadecenal (R06516, EC 4.1.2.27). Catalysed by sphinganine-1-phosphate aldolase: SGPL1 (117358967).

[Glycosphingolipid biosynthesis, globo-series, LacCer => Gb4Cer (module M00068, complete in this genome)]
(1) Lactosylceramide <=> Globotriaosylceramide. UDP-D-galactose + Lactosylceramide <=> UDP + Globotriaosylceramide (R05960, EC 2.4.1.228). Catalysed by lactosylceramide 4-alpha-galactosyltransferase: A4GALT (117363262).
(2) Globotriaosylceramide <=> Globoside. UDP-N-acetyl-D-galactosamine + Globotriaosylceramide <=> UDP + Globoside (R05962, EC 2.4.1.79). Catalysed by galactosylgalactosylglucosylceramide beta-D-acetylgalactosaminyltransferase: 117366587, 117366589, 117367012.

[Glycosphingolipid biosynthesis, ganglio series, LacCer => GT3 (module M00069, complete in this genome)]
(1) Lactosylceramide <=> GM3. CMP-N-acetylneuraminate + Lactosylceramide <=> CMP + GM3 (R05937, EC 2.4.3.9). Catalysed by lactosylceramide alpha-2,3-sialyltransferase (sialyltransferase 9): ST3GAL5 (117363604).
(2) GM3 <=> GD3. Reaction R05940. No gene is listed for this step.
(3) GD3 <=> GT3. CMP-N-acetylneuraminate + GD3 <=> CMP + GT3 (R05947, EC 2.4.3.8). Catalysed by alpha-N-acetyl-neuraminate alpha-2,8-sialyltransferase (sialyltransferase 8E): ST8SIA5 (117355884).

[Glycosphingolipid biosynthesis, lacto-series, LacCer => Lc4Cer (module M00070, complete in this genome)]
(1) Lactosylceramide <=> Lc3Cer. UDP-N-acetyl-D-glucosamine + Lactosylceramide <=> UDP + Lc3Cer (R05971, EC 2.4.1.206). Catalysed by beta-1,3-N-acetylglucosaminyltransferase 5: 117366333, B3GNT5 (117366335).
(2) Lc3Cer <=> Lc4Cer. UDP-D-galactose + Lc3Cer <=> UDP + Lc4Cer (R06006, EC 2.4.1.86). Catalysed by beta-1,3-galactosyltransferase 1: B3GALT1 (117361502); beta-1,3-galactosyltransferase 2: 117350803, B3GALT2 (117367840).

[Glycogen degradation, glycogen => glucose-6P (module M00855, complete in this genome)]
(1) Starch <=> D-Glucose 1-phosphate. Starch + Orthophosphate <=> Amylose + D-Glucose 1-phosphate (R02111, EC 2.4.1.1). Catalysed by glycogen phosphorylase: PYGB (117357469), PYGL (117363726), PYGM (117365187); glycogen debranching enzyme: AGL (117346563).
(2) D-Glucose 1-phosphate <=> D-Glucose 6-phosphate (R08639, EC 5.4.2.2). Catalysed by phosphoglucomutase: PGM1 (117346435).

[GDP-L-Fuc biosynthesis, GDP-Man => GDP-L-Fuc (module M01016, complete in this genome)]
(1) GDP-mannose <=> GDP-4-dehydro-6-deoxy-D-mannose. GDP-mannose <=> GDP-4-dehydro-6-deoxy-D-mannose + H2O (R00888, EC 4.2.1.47). Catalysed by GDPmannose 4,6-dehydratase: GMDS (117355819).
(2) GDP-4-dehydro-6-deoxy-D-mannose <=> GDP-L-fucose. GDP-L-fucose + NADP+ <=> GDP-4-dehydro-6-deoxy-D-mannose + NADPH + H+ (R05692, EC 1.1.1.271). Catalysed by GDP-L-fucose synthase: GFUS (117355525).

[Bile acid biosynthesis, cholesterol => cholate/chenodeoxycholate (module M00104, partly present)]
(1) Cholesterol <=> 7alpha-Hydroxycholesterol. Cholesterol + Oxygen + [Reduced NADPH---hemoprotein reductase] <=> 7alpha-Hydroxycholesterol + [Oxidized NADPH---hemoprotein reductase] + H2O (R01463, EC 1.14.14.23). Catalysed by cholesterol 7alpha-monooxygenase: CYP7A1 (117354824).
(2) 7alpha-Hydroxycholesterol <=> 7alpha-Hydroxycholest-4-en-3-one. 7alpha-Hydroxycholesterol + NAD+ <=> 7alpha-Hydroxycholest-4-en-3-one + NADH + H+ (R04263, EC 1.1.1.181). Catalysed by cholest-5-ene-3beta,7alpha-diol 3beta-dehydrogenase: HSD3B7 (117360832).
(3) 7alpha-Hydroxycholest-4-en-3-one <=> 4-Cholesten-7alpha,12alpha-diol-3-one. 7alpha-Hydroxycholest-4-en-3-one + [Reduced NADPH---hemoprotein reductase] + Oxygen <=> 4-Cholesten-7alpha,12alpha-diol-3-one + [Oxidized NADPH---hemoprotein reductase] + H2O (R04826, EC 1.14.14.139). Catalysed by sterol 12-alpha-hydroxylase: CYP8B1 (117355598).
(4) 4-Cholesten-7alpha,12alpha-diol-3-one <=> 7alpha,12alpha-Dihydroxy-5beta-cholestan-3-one. 7alpha,12alpha-Dihydroxy-5beta-cholestan-3-one + NADP+ <=> 4-Cholesten-7alpha,12alpha-diol-3-one + NADPH + H+ (R04823, EC 1.3.1.3). Catalysed by 3-oxo-5-beta-steroid 4-dehydrogenase: AKR1D1 (117363663).
(5) 7alpha,12alpha-Dihydroxy-5beta-cholestan-3-one <=> 3alpha,7alpha,12alpha-Trihydroxy-5beta-cholestane. Reaction R04824 or R04825. No gene is listed for this step.
(6) 3alpha,7alpha,12alpha-Trihydroxy-5beta-cholestane <=> 3alpha,7alpha,12alpha,26-Tetrahydroxy-5beta-cholestane. 3alpha,7alpha,12alpha-Trihydroxy-5beta-cholestane + Oxygen + 2 H+ + 2 Reduced adrenal ferredoxin <=> 3alpha,7alpha,12alpha,26-Tetrahydroxy-5beta-cholestane + H2O + 2 Oxidized adrenal ferredoxin (R04807, EC 1.14.15.15). Catalysed by cholestanetriol 26-monooxygenase: 117361131, 117361539.
(7) 3alpha,7alpha,12alpha,26-Tetrahydroxy-5beta-cholestane <=> 3alpha,7alpha,12alpha-Trihydroxy-5beta-cholestan-26-al (R08759, EC 1.14.15.15). Catalysed by cholestanetriol 26-monooxygenase: 117361131, 117361539.
(8) 3alpha,7alpha,12alpha-Trihydroxy-5beta-cholestan-26-al <=> 3alpha,7alpha,12alpha-Trihydroxy-5beta-cholestanoate. 3alpha,7alpha,12alpha-Trihydroxy-5beta-cholestan-26-al + Oxygen + 2 H+ + 2 Reduced adrenal ferredoxin <=> 3alpha,7alpha,12alpha-Trihydroxy-5beta-cholestanoate + H2O + 2 Oxidized adrenal ferredoxin (R08761, EC 1.14.15.15). Catalysed by cholestanetriol 26-monooxygenase: 117361131, 117361539.
(9) 3alpha,7alpha,12alpha-Trihydroxy-5beta-cholestanoate <=> (25R)-3alpha,7alpha,12alpha-Trihydroxy-5beta-cholestan-26-oyl-CoA. Reaction R08733. No gene is listed for this step.
(10) (25R)-3alpha,7alpha,12alpha-Trihydroxy-5beta-cholestan-26-oyl-CoA <=> (25S)-3alpha,7alpha,12alpha-Trihydroxy-5beta-cholestan-26-oyl-CoA (R08734, EC 5.1.99.4). Catalysed by alpha-methylacyl-CoA racemase: AMACR (117355101).
(11) (25S)-3alpha,7alpha,12alpha-Trihydroxy-5beta-cholestan-26-oyl-CoA <=> (24E)-3alpha,7alpha,12alpha-Trihydroxy-5beta-cholest-24-enoyl-CoA. Reaction R08735 (ACOX2), as in step 1 of module M00862.
(12) (24E)-3alpha,7alpha,12alpha-Trihydroxy-5beta-cholest-24-enoyl-CoA <=> (24R,25R)-3alpha,7alpha,12alpha,24-Tetrahydroxy-5beta-cholestanoyl-CoA. Reaction R04813 (HSD17B4), as in step 2 of module M00862.
(13) (24R,25R)-3alpha,7alpha,12alpha,24-Tetrahydroxy-5beta-cholestanoyl-CoA <=> 3alpha,7alpha,12alpha-Trihydroxy-5beta-24-oxocholestanoyl-CoA. Reaction R04812 (HSD17B4), as in step 3 of module M00862.
(14) 3alpha,7alpha,12alpha-Trihydroxy-5beta-24-oxocholestanoyl-CoA <=> Choloyl-CoA. Reaction R03719 (SCP2), as in step 4 of module M00862.
(15) Choloyl-CoA <=> Cholic acid. Choloyl-CoA + H2O <=> Cholic acid + CoA (R07296, EC 3.1.2.27). Catalysed by acyl-CoA thioesterase 8: ACOT8 (117345722).
(16) From the product of step 2: 7alpha-Hydroxycholest-4-en-3-one <=> 7alpha-Hydroxy-5beta-cholestan-3-one. 7alpha-Hydroxy-5beta-cholestan-3-one + NADP+ <=> 7alpha-Hydroxycholest-4-en-3-one + NADPH + H+ (R04817, EC 1.3.1.3). Catalysed by 3-oxo-5-beta-steroid 4-dehydrogenase: AKR1D1.
(17) 7alpha-Hydroxy-5beta-cholestan-3-one <=> 3alpha,7alpha-Dihydroxy-5beta-cholestane. Reaction R04818 or R04819. No gene is listed for this step.
(18) 3alpha,7alpha-Dihydroxy-5beta-cholestane <=> 3alpha,7alpha,26-Trihydroxy-5beta-cholestane. 3alpha,7alpha-Dihydroxy-5beta-cholestane + Oxygen + 2 H+ + 2 Reduced adrenal ferredoxin <=> 3alpha,7alpha,26-Trihydroxy-5beta-cholestane + H2O + 2 Oxidized adrenal ferredoxin (R04806, EC 1.14.15.15). Catalysed by cholestanetriol 26-monooxygenase: 117361131, 117361539.
(19) 3alpha,7alpha,26-Trihydroxy-5beta-cholestane <=> 3alpha,7alpha-Dihydroxy-5beta-cholestan-26-al (R08758, EC 1.14.15.15). Catalysed by cholestanetriol 26-monooxygenase: 117361131, 117361539.
(20) 3alpha,7alpha-Dihydroxy-5beta-cholestan-26-al <=> 3alpha,7alpha-Dihydroxy-5beta-cholestanate. 3alpha,7alpha-Dihydroxy-5beta-cholestan-26-al + Oxygen + 2 H+ + 2 Reduced adrenal ferredoxin <=> 3alpha,7alpha-Dihydroxy-5beta-cholestanate + H2O + 2 Oxidized adrenal ferredoxin (R08760, EC 1.14.15.15). Catalysed by cholestanetriol 26-monooxygenase: 117361131, 117361539.
(21) 3alpha,7alpha-Dihydroxy-5beta-cholestanate <=> (25R)-3alpha,7alpha-Dihydroxy-5beta-cholestanoyl-CoA. Reaction R08738. No gene is listed for this step.
(22) (25R)-3alpha,7alpha-Dihydroxy-5beta-cholestanoyl-CoA <=> (25S)-3alpha,7alpha-Dihydroxy-5beta-cholestanoyl-CoA (R08739, EC 5.1.99.4). Catalysed by alpha-methylacyl-CoA racemase: AMACR.
(23) (25S)-3alpha,7alpha-Dihydroxy-5beta-cholestanoyl-CoA <=> (24E)-3alpha,7alpha-Dihydroxy-5beta-cholest-24-enoyl-CoA. Reaction R08740 (ACOX2), as in step 5 of module M00862.
(24) (24E)-3alpha,7alpha-Dihydroxy-5beta-cholest-24-enoyl-CoA <=> (24R,25R)-3alpha,7alpha,24-Trihydroxy-5beta-cholestanoyl-CoA. Reaction R04809 (HSD17B4), as in step 6 of module M00862.
(25) (24R,25R)-3alpha,7alpha,24-Trihydroxy-5beta-cholestanoyl-CoA <=> 3alpha,7alpha-Dihydroxy-5beta-24-oxocholestanoyl-CoA. Reaction R04810 (HSD17B4), as in step 7 of module M00862.
(26) 3alpha,7alpha-Dihydroxy-5beta-24-oxocholestanoyl-CoA <=> Chenodeoxycholoyl-CoA. Reaction R04811 (SCP2), as in step 8 of module M00862.
(27) Chenodeoxycholoyl-CoA <=> Chenodeoxycholate. Chenodeoxycholate + CoA <=> Chenodeoxycholoyl-CoA + H2O (R03974, EC 3.1.2.27). Catalysed by acyl-CoA thioesterase 8: ACOT8.

[Photorespiration (module M00532, partly present)]
(1) D-Ribulose 1,5-bisphosphate <=> 2-Phosphoglycolate + 3-Phospho-D-glycerate. Reaction R03140. No gene is listed for this step.
(2) 2-Phosphoglycolate <=> Glycolate. 2-Phosphoglycolate + H2O <=> Glycolate + Orthophosphate (R01334, EC 3.1.3.18). Catalysed by phosphoglycolate phosphatase: PGP (117369413).
(3) Glycolate + Oxygen <=> Glyoxylate + Hydrogen peroxide (R00475, EC 1.1.3.15). Catalysed by (S)-2-hydroxy-acid oxidase: HAO1 (117356370), 117358724, 117360007.
(4) Hydrogen peroxide => Oxygen. 2 Hydrogen peroxide <=> Oxygen + 2 H2O (R00009, EC 1.11.1.6). Catalysed by catalase: 117352110, 117352212, 117352213.
(5) From the product of step 3: Glyoxylate + L-Glutamate <=> 2-Oxoglutarate + Glycine. Glycine + 2-Oxoglutarate <=> Glyoxylate + L-Glutamate (R00372, EC 2.6.1.44). Catalysed by alanine-glyoxylate transaminase / (R)-3-amino-2-methylpropionate-pyruvate transaminase: AGXT2 (117354957); alanine-glyoxylate transaminase / serine-glyoxylate transaminase / serine-pyruvate transaminase: AGXT (117367213).
* Alternative to step 5: Glyoxylate <=> Glycine. L-Alanine + Glyoxylate <=> Pyruvate + Glycine (R00369, EC 2.6.1.44). Catalysed by alanine-glyoxylate transaminase / (R)-3-amino-2-methylpropionate-pyruvate transaminase: AGXT2; alanine-glyoxylate transaminase / serine-glyoxylate transaminase / serine-pyruvate transaminase: AGXT.
(6) Glycine <=> L-Serine. Reaction R00945 (SHMT1, SHMT2), as in step 1 of module M00141.
(7) L-Serine + Glyoxylate <=> Hydroxypyruvate + Glycine (R00588, EC 2.6.1.45). Catalysed by alanine-glyoxylate transaminase / serine-glyoxylate transaminase / serine-pyruvate transaminase: AGXT.
(8) Hydroxypyruvate <=> D-Glycerate. D-Glycerate + NAD+ <=> Hydroxypyruvate + NADH + H+ (R01388, EC 1.1.1.81). Catalysed by glyoxylate/hydroxypyruvate reductase: 117346889, 117347215. Alternatively: D-Glycerate + NADP+ <=> Hydroxypyruvate + NADPH + H+ (R01392, EC 1.1.1.79, 1.1.1.81). Catalysed by glyoxylate/hydroxypyruvate reductase: 117346889, 117347215.
(9) D-Glycerate <=> 3-Phospho-D-glycerate. Reaction R01514. No gene is listed for this step.
(10) From the product of step 7: Glycine <=> Ammonia. Reaction R01221 (GLDC, DLD, AMT, GCSH), as in step 4 of module M00621.

[Tetrahydrofolate biosynthesis, GTP => THF (module M00126, partly present)]
(1) GTP <=> Formamidopyrimidine nucleoside triphosphate. Reaction R00428 (117357296, GCH1), as in step 1 of module M00842.
(2) Formamidopyrimidine nucleoside triphosphate <=> 2,5-Diaminopyrimidine nucleoside triphosphate. Reaction R05046 (117357296, GCH1), as in step 2 of module M00842.
(3) 2,5-Diaminopyrimidine nucleoside triphosphate <=> 2,5-Diamino-6-(5'-triphosphoryl-3',4'-trihydroxy-2'-oxopentyl)-amino-4-oxopyrimidine. Reaction R05048 (117357296, GCH1), as in step 3 of module M00842.
(4) 2,5-Diamino-6-(5'-triphosphoryl-3',4'-trihydroxy-2'-oxopentyl)-amino-4-oxopyrimidine <=> 7,8-Dihydroneopterin 3'-triphosphate. Reaction R04639 (117357296, GCH1), as in step 4 of module M00842.
(5) 7,8-Dihydroneopterin 3'-triphosphate <=> Dihydroneopterin phosphate. Reaction R04638. No gene is listed for this step.
(6) Dihydroneopterin phosphate <=> 7,8-Dihydroneopterin. Reaction R04621. No gene is listed for this step.
* Alternative to steps 5-6: 7,8-Dihydroneopterin 3'-triphosphate <=> 7,8-Dihydroneopterin. 7,8-Dihydroneopterin 3'-triphosphate + 3 H2O <=> 7,8-Dihydroneopterin + 3 Orthophosphate (R04620, EC 3.1.3.1). Catalysed by alkaline phosphatase: 117349041, 117349126, 117367040.
(7) 7,8-Dihydroneopterin <=> 6-(Hydroxymethyl)-7,8-dihydropterin. Reaction R03504. No gene is listed for this step.
(8) 6-(Hydroxymethyl)-7,8-dihydropterin <=> 6-Hydroxymethyl-7,8-dihydropterin diphosphate. Reaction R03503. No gene is listed for this step.
(9) From the product of step 7: 6-(Hydroxymethyl)-7,8-dihydropterin <=> Dihydropteroate. Reaction R03066. No gene is listed for this step.
(10) From the product of step 8: 6-Hydroxymethyl-7,8-dihydropterin diphosphate <=> Dihydropteroate. Reaction R03067. No gene is listed for this step.
(11) Dihydropteroate <=> Dihydrofolate. ATP + Dihydropteroate + L-Glutamate <=> ADP + Orthophosphate + Dihydrofolate (R02237, EC 6.3.2.17). Catalysed by folylpolyglutamate synthase: FPGS (117367493).
(12) Dihydrofolate <=> Tetrahydrofolate. Tetrahydrofolate + NAD+ <=> Dihydrofolate + NADH + H+ (R00936, EC 1.5.1.3). Catalysed by dihydrofolate reductase: DHFR (117352621), 117364156. Alternatively: Tetrahydrofolate + NADP+ <=> Dihydrofolate + NADPH + H+ (R00939, EC 1.5.1.3). Catalysed by dihydrofolate reductase: DHFR, 117364156.

[De novo purine biosynthesis, PRPP + glutamine => IMP (module M00048, partly present)]
(1) 5-Phospho-alpha-D-ribose 1-diphosphate + L-Glutamine <=> 5-Phosphoribosylamine. 5-Phosphoribosylamine + Diphosphate + L-Glutamate <=> L-Glutamine + 5-Phospho-alpha-D-ribose 1-diphosphate + H2O (R01072, EC 2.4.2.14). Catalysed by amidophosphoribosyltransferase: PPAT (117360575).
(2) 5-Phosphoribosylamine <=> 5'-Phosphoribosylglycinamide. ATP + 5-Phosphoribosylamine + Glycine <=> ADP + Orthophosphate + 5'-Phosphoribosylglycinamide (R04144, EC 6.3.4.13). Catalysed by phosphoribosylamine--glycine ligase / phosphoribosylglycinamide formyltransferase / phosphoribosylformylglycinamidine cyclo-ligase: 117362792, 117362793.
(3) 5'-Phosphoribosylglycinamide <=> 5'-Phosphoribosyl-N-formylglycinamide. 10-Formyltetrahydrofolate + 5'-Phosphoribosylglycinamide <=> Tetrahydrofolate + 5'-Phosphoribosyl-N-formylglycinamide (R04325, EC 2.1.2.2). Catalysed by phosphoribosylamine--glycine ligase / phosphoribosylglycinamide formyltransferase / phosphoribosylformylglycinamidine cyclo-ligase: 117362792, 117362793.
(4) 5'-Phosphoribosyl-N-formylglycinamide <=> 2-(Formamido)-N1-(5'-phosphoribosyl)acetamidine. ATP + 5'-Phosphoribosyl-N-formylglycinamide + L-Glutamine + H2O <=> ADP + Orthophosphate + 2-(Formamido)-N1-(5'-phosphoribosyl)acetamidine + L-Glutamate (R04463, EC 6.3.5.3). Catalysed by phosphoribosylformylglycinamidine synthase: PFAS (117360720).
(5) 2-(Formamido)-N1-(5'-phosphoribosyl)acetamidine <=> Aminoimidazole ribotide. ATP + 2-(Formamido)-N1-(5'-phosphoribosyl)acetamidine <=> ADP + Orthophosphate + Aminoimidazole ribotide (R04208, EC 6.3.3.1). Catalysed by phosphoribosylamine--glycine ligase / phosphoribosylglycinamide formyltransferase / phosphoribosylformylglycinamidine cyclo-ligase: 117362792, 117362793.
(6) Aminoimidazole ribotide <=> 5-Carboxyamino-1-(5-phospho-D-ribosyl)imidazole. Reaction R07404. No gene is listed for this step.
(7) 5-Carboxyamino-1-(5-phospho-D-ribosyl)imidazole <=> 1-(5-Phospho-D-ribosyl)-5-amino-4-imidazolecarboxylate. Reaction R07405. No gene is listed for this step.
